One subsystem of SRR9275368.asm1 (Gibbons-Lab/2021_microbiome_course_data), a genome-scale metabolic model of an organism or community that the file does not name: 11 reactions and 16 genes.
The model file names no subsystems; reactions are grouped by the subsystem or pathway that their identifiers have in BiGG, VMH, KEGG or MetaCyc, so a group may be only a fragment of its pathway.

1. (S)-alpha-hydroxyglutarate dehydrogenase, EC 1.1.1.272, 1.1.1.399
   (S)-2-Hydroxyglutarate + Nicotinamide adenine dinucleotide <=> 2-Oxoglutarate + H+ + Nicotinamide adenine dinucleotide - reduced  (cytosol)
   Genes: k141_266_6 or k141_316_142

2. Glycerate kinase, EC 2.7.1.165, 2.7.1.31
   ATP + (R)-Glycerate => D-Glycerate 2-phosphate + ADP + H+  (cytosol)
   Genes: k141_260_38

3. Homoserine dehydrogenase  NADH   irreversible, EC 1.1.1.3
   L-Aspartate 4-semialdehyde + H+ + Nicotinamide adenine dinucleotide - reduced => L-Homoserine + Nicotinamide adenine dinucleotide  (cytosol)
   Genes: k141_163_82

4. Phosphoglycerate dehydrogenase, EC 1.1.1.95
   3-Phospho-D-glycerate + Nicotinamide adenine dinucleotide => 3-Phosphohydroxypyruvate + H+ + Nicotinamide adenine dinucleotide - reduced  (cytosol)
   Genes: k141_114_122 or k141_300_244 or k141_316_142

5. Phosphoserine transaminase, EC 2.6.1.52
   3-Phosphohydroxypyruvate + L-Glutamate => 2-Oxoglutarate + O-Phospho-L-serine  (cytosol)
   Genes: k141_114_47

6. Phosphoserine phosphatase (L-serine), EC 3.1.3.3
   H2O + O-Phospho-L-serine => Phosphate + L-Serine  (cytosol)
   Genes: k141_250_80 or k141_42_7 or (k141_1_51 and k141_250_80)

7. Glycine hydroxymethyltransferase, reversible, EC 2.1.2.1
   L-Serine + 5,6,7,8-Tetrahydrofolate <=> Glycine + H2O + 5,10-Methylenetetrahydrofolate  (cytosol)
   Genes: k141_300_169 or k141_95_11

8. L-serine deaminase, EC 4.3.1.15, 4.3.1.17, 4.3.1.19
   L-Serine => Ammonium + Pyruvate  (cytosol)
   Genes: k141_200_5 or k141_317_18

9. Phospho-L-serine phosphatase (periplasmic), EC 3.1.3.3
   H2O + O-Phospho-L-serine => Phosphate + L-Serine  (periplasm)
   Genes: k141_232_39

10. D-serine deaminase, EC 4.3.1.18
   D-Serine => Ammonium + Pyruvate  (cytosol)
   Genes: k141_200_5

11. L-threonine dehydrogenase, EC 1.1.1.103
   Nicotinamide adenine dinucleotide + L-Threonine => L-2-Amino-3-oxobutanoate + H+ + Nicotinamide adenine dinucleotide - reduced  (cytosol)
   Genes: k141_114_37

Subsystem: Glycine and Serine Metabolism